AGORA2 Enterococcus faecium E1972, a genome-scale metabolic model of Enterococcus faecium E1972: subsystems with one or two reactions

Benzoate degradation
1. 4-oxalocrotonate tautomerase (2HMCOXT), EC 5.3.2.6
   2-Hydroxymuconate ⇌ 4-Oxalocrotonate  (cytosol)
   Genes: OK9_RS13445
2. 4-carboxymuconolactone decarboxylase (CMLDC), EC 4.1.1.44
   2-Carboxy-2,5-dihydro-5-oxofuran-2-acetate + H+ → 5-Oxo-4,5-dihydrofuran-2-acetate + CO2  (cytosol)
   Genes: OK9_RS09545

Butanoate metabolism
1. acetolactate decarboxylase (ACLDC), EC 4.1.1.5
   (S)-2-Acetolactate + H+ → (R)-Acetoin + CO2  (cytosol)
   Genes: OK9_RS09120
2. acetoin dehydrogenase complex (ACTNDH), EC 2.3.1.190
   (R)-Acetoin + CoA + NAD+ ⇌ Acetaldehyde + Acetyl-CoA + H+ + NADH  (cytosol)

Fatty acid oxidation
1. Acetyl Coenzyme A Acp Transacylase (ACOATA), EC 2.3.1.38
   acyl carrier protein + Acetyl-CoA ⇌ Acetyl-ACP + CoA  (cytosol)
   Genes: OK9_RS13555 and OK9_RS13535
2. Malonyl Coenzyme A-Acp Transacylase (MCOATA), EC 2.3.1.85
   acyl carrier protein + Malonyl-CoA ⇌ CoA + Malonyl-[acyl-carrier protein]  (cytosol)
   Genes: OK9_RS16525 or OK9_RS13545

Phosphonate and phosphinate metabolism
1. 2 aminoethylphosphonate pyruvate transaminase (AEPPT), EC 2.6.1.37
   (2-Aminoethyl)phosphonate + Pyruvate → L-alanine + Phosphonoacetaldehyde  (cytosol)
   Genes: OK9_RS09965

Biotin metabolism
1. biotin-carboxyl-carrier-protein:carbon-dioxide ligase (ADP-forming) (BTNCLi)
   Holocarboxylase (biotin covalent bound to Lys residue of apoC) + ATP + Bicarbonate → ADP + Carboxybiotin-carboxyl-carrier protein + H+ + phosphate  (cytosol)
   Genes: OK9_RS13520 and OK9_RS18470 and unknown gene and OK9_RS13530

Heme synthesis
1. Coproporphyrinogen Oxidase (O2 Required) (CPPPGO), EC 1.3.3.3
   Coproporphyrinogen III + 2 H+ + O2 → 2 CO2 + 2 H2O + Protoporphyrinogen IX  (cytosol)
   Genes: OK9_RS10175

Nucleotide sugar metabolism
1. Glucose-1-Phosphate Thymidylyltransferase (G1PTT), EC 2.7.7.24
   dTTP + D-Glucose 1-phosphate + H+ → dTDP-glucose(2-) + Diphosphate  (cytosol)
   Genes: OK9_RS13880
2. DTDPglucose 4, 6-Dehydratase (TDPGDH), EC 4.2.1.46
   dTDP-glucose(2-) → dTDP-4-dehydro-6-deoxy-alpha-D-glucose(2-) + H2O  (cytosol)
   Genes: OK9_RS13870

Urea cycle
1. L-Glutamate 5-Semialdehyde Dehydratase (Spontaneous) (G5SADs)
   L-Glutamate 5-semialdehyde → 1-Pyrroline-5-carboxylate + H2O + H+  (cytosol)
2. ornithine carbamoyltransferase (OCBT), EC 2.1.3.3
   Carbamoyl phosphate + Ornithine ⇌ L-citrulline + H+ + phosphate  (cytosol)
   Genes: 1138916.3.697_21.peg

Heparan sulfate degradation
1. B-galactosidase (Lactulose) (GALASE_LACTL)
   H2O + Lactulose → D-Fructose + D-Galactose  (cytosol)
   Genes: 1138916.3.1863_15.peg or 1138916.3.813_13.peg or 1138916.3.814_14.peg

Lipopolysaccharide biosynthesis
1. Glucosyltransferase IV, reversible (GLCTR4r), EC 2.4.1.-
   phosphate + Sucrose ⇌ D-Fructose + D-Glucose 1-phosphate  (cytosol)
   Genes: OK9_RS19570
2. dTDP-4-dehydrorhamnose reductase, reversible (TDPDRRr), EC 1.1.1.133
   dTDP-4-dehydro-6-deoxy-L-mannose(2-) + H+ + NADPH ⇌ dTDP-L-rhamnose + NADP+  (cytosol)
   Genes: OK9_RS13865

tRNA Charging
1. Glutamyl-tRNA synthetase (GLUTRS), EC 6.1.1.17
   ATP + L-glutamate + tRNA (Glu) → AMP + L-Glutamyl-tRNA(Glu) + Diphosphate  (cytosol)
   Genes: OK9_RS18770

Miscellaneous
1. Carboxylic Acid Dissociation (H2CO3D), EC 4.2.1.1
   CO2 + H2O ⇌ H+ + Bicarbonate  (cytosol)

Histidine metabolism
1. histidinol-phosphatase (HISTP), EC 3.1.3.15
   H2O + L-Histidinol phosphate → L-Histidinol + phosphate  (cytosol)
   Genes: 1138916.3.2139_11.peg or 1138916.3.2140_11.peg or 1138916.3.2141_11.peg

Selenoamino acid metabolism
1. Cystathionine Gamma-Lyase (HMR_7137), EC 4.4.1.1
   H2O + selenomethionine ⇌ 2-Oxobutanoate + Methaneselenol + Ammonium  (cytosol)
   Genes: 1138916.3.3.peg

Biosynthesis of siderophore group nonribosomal peptides
1. isochorismatase (ICHORT), EC 3.3.2.1
   H2O + Isochorismate → 2,3-Dihydro-2,3-dihydroxybenzoate + Pyruvate  (cytosol)
   Genes: OK9_RS06820 or OK9_RS10835

Others
1. Malonate decarboxylase (MALDC), EC 4.1.1.89
   Malonate + H+ → Acetate + CO2  (cytosol)
   Genes: unknown genes and OK9_RS16520 and OK9_RS16510 and OK9_RS16505 and unknown gene and OK9_RS16515
2. Peptide-methionine thioredoxin-disulfide S-oxidoreductase (TRDOXOX)
   H2O + Peptide-L-methionine + Oxidized thioredoxin ⇌ Peptide-L-methionine (R)-S-oxide + Reduced thioredoxin  (cytosol)
   Genes: OK9_RS17535

Aminophosphonate metabolism
1. phosphonoacetaldehyde hydrolase (PACTH), EC 3.11.1.1
   H2O + Phosphonoacetaldehyde → Acetaldehyde + phosphate  (cytosol)
   Genes: OK9_RS09960

Oxidative phosphorylation
1. Inorganic Diphosphatase (PPA), EC 3.6.1.1
   H2O + Diphosphate → H+ + 2 phosphate  (cytosol)
   Genes: OK9_RS12580

Lipoate metabolism
1. RE1944 (RE1944C), EC 2.3.1.65
   ATP + Lipoate ⇌ lipoyl-AMP(1-) + Diphosphate  (cytosol)
   Genes: OK9_RS14245

Sulfur metabolism
1. Thioredoxin reductase (EC 1.8.1.9) (TRDRr)
   H+ + NADPH + Oxidized thioredoxin ⇌ NADP+ + Reduced thioredoxin  (cytosol)
   Genes: OK9_RS08365 or OK9_RS14665

Unassigned
1. ATP:(R)-Glycerate 3-Phosphotransferase Ec:2.7.1.31 (r0339)
   ATP + D-glycerate → 3-Phospho-D-glycerate + ADP + H+  (cytosol)
   Genes: OK9_RS10570 or OK9_RS07385 or OK9_RS10235